Purine metabolism - Bacillus anthracis Vollum
KEGG pathway banv00230
Organism: Bacillus anthracis Vollum (Prokaryotes > Bacteria > Bacilli > Bacillus)
Projected from a reference pathway through KEGG orthologs, so not all of it need apply to this organism.
Class: Metabolism > Nucleotide metabolism

De novo purine biosynthesis, PRPP + glutamine => IMP (module M00048, complete in this genome):
1) 5-Phospho-alpha-D-ribose 1-diphosphate + L-Glutamine => 5-Phosphoribosylamine. 5-Phosphoribosylamine + Diphosphate + L-Glutamate <=> L-Glutamine + 5-Phospho-alpha-D-ribose 1-diphosphate + H2O (R01072, EC 2.4.2.14). Catalysed by amidophosphoribosyltransferase: purF (DJ46_4731).
2) 5-Phosphoribosylamine => 5'-Phosphoribosylglycinamide. ATP + 5-Phosphoribosylamine + Glycine <=> ADP + Orthophosphate + 5'-Phosphoribosylglycinamide (R04144, EC 6.3.4.13). Catalysed by phosphoribosylamine---glycine ligase: DJ46_4736.
3) 5'-Phosphoribosylglycinamide => 5'-Phosphoribosyl-N-formylglycinamide. 10-Formyltetrahydrofolate + 5'-Phosphoribosylglycinamide <=> Tetrahydrofolate + 5'-Phosphoribosyl-N-formylglycinamide (R04325, EC 2.1.2.2). Catalysed by phosphoribosylglycinamide formyltransferase 1: purN (DJ46_4734).
4) 5'-Phosphoribosyl-N-formylglycinamide => 2-(Formamido)-N1-(5'-phosphoribosyl)acetamidine. ATP + 5'-Phosphoribosyl-N-formylglycinamide + L-Glutamine + H2O <=> ADP + Orthophosphate + 2-(Formamido)-N1-(5'-phosphoribosyl)acetamidine + L-Glutamate (R04463, EC 6.3.5.3). Catalysed by phosphoribosylformylglycinamidine synthase subunit PurS: purS (DJ46_4728); phosphoribosylformylglycinamidine synthase subunit PurQ / glutaminase: purQ (DJ46_4729); phosphoribosylformylglycinamidine synthase subunit PurL: purL (DJ46_4730).
5) 2-(Formamido)-N1-(5'-phosphoribosyl)acetamidine => Aminoimidazole ribotide. ATP + 2-(Formamido)-N1-(5'-phosphoribosyl)acetamidine <=> ADP + Orthophosphate + Aminoimidazole ribotide (R04208, EC 6.3.3.1). Catalysed by phosphoribosylformylglycinamidine cyclo-ligase: purM (DJ46_4732).
6) Aminoimidazole ribotide => 5-Carboxyamino-1-(5-phospho-D-ribosyl)imidazole. ATP + Aminoimidazole ribotide + HCO3- <=> ADP + Orthophosphate + 5-Carboxyamino-1-(5-phospho-D-ribosyl)imidazole (R07404, EC 6.3.4.18). Catalysed by 5-(carboxyamino)imidazole ribonucleotide synthase: purK (DJ46_4725).
7) 5-Carboxyamino-1-(5-phospho-D-ribosyl)imidazole <=> 1-(5-Phospho-D-ribosyl)-5-amino-4-imidazolecarboxylate (R07405, EC 5.4.99.18). Catalysed by 5-(carboxyamino)imidazole ribonucleotide mutase: purE (DJ46_4724).
8) 1-(5-Phospho-D-ribosyl)-5-amino-4-imidazolecarboxylate <=> 1-(5'-Phosphoribosyl)-5-amino-4-(N-succinocarboxamide)-imidazole. ATP + 1-(5-Phospho-D-ribosyl)-5-amino-4-imidazolecarboxylate + L-Aspartate <=> ADP + Orthophosphate + 1-(5'-Phosphoribosyl)-5-amino-4-(N-succinocarboxamide)-imidazole (R04591, EC 6.3.2.6). Catalysed by phosphoribosylaminoimidazole-succinocarboxamide synthase: purC (DJ46_4727).
9) 1-(5'-Phosphoribosyl)-5-amino-4-(N-succinocarboxamide)-imidazole <=> 1-(5'-Phosphoribosyl)-5-amino-4-imidazolecarboxamide. 1-(5'-Phosphoribosyl)-5-amino-4-(N-succinocarboxamide)-imidazole <=> Fumarate + 1-(5'-Phosphoribosyl)-5-amino-4-imidazolecarboxamide (R04559, EC 4.3.2.2). Catalysed by adenylosuccinate lyase: purB (DJ46_4726).
10) 1-(5'-Phosphoribosyl)-5-amino-4-imidazolecarboxamide => 1-(5'-Phosphoribosyl)-5-formamido-4-imidazolecarboxamide. 10-Formyltetrahydrofolate + 1-(5'-Phosphoribosyl)-5-amino-4-imidazolecarboxamide <=> Tetrahydrofolate + 1-(5'-Phosphoribosyl)-5-formamido-4-imidazolecarboxamide (R04560, EC 2.1.2.3). Catalysed by phosphoribosylaminoimidazolecarboxamide formyltransferase / IMP cyclohydrolase: purH (DJ46_4735).
11) 1-(5'-Phosphoribosyl)-5-formamido-4-imidazolecarboxamide <=> IMP. IMP + H2O <=> 1-(5'-Phosphoribosyl)-5-formamido-4-imidazolecarboxamide (R01127, EC 3.5.4.10). Catalysed by phosphoribosylaminoimidazolecarboxamide formyltransferase / IMP cyclohydrolase: purH.

Guanine ribonucleotide biosynthesis, IMP => GDP,GTP (module M00050, complete in this genome):
1) IMP => Xanthosine 5'-phosphate. IMP + NAD+ + H2O <=> Xanthosine 5'-phosphate + NADH + H+ (R01130, EC 1.1.1.205). Catalysed by IMP dehydrogenase: guaB (DJ46_4400).
2) Xanthosine 5'-phosphate => GMP. ATP + Xanthosine 5'-phosphate + Ammonia <=> AMP + Diphosphate + GMP (R01230, EC 6.3.5.2). Catalysed by GMP synthase (glutamine-hydrolysing): guaA (DJ46_4692). Alternatively: ATP + Xanthosine 5'-phosphate + L-Glutamine + H2O <=> AMP + Diphosphate + GMP + L-Glutamate (R01231, EC 6.3.5.2). Catalysed by GMP synthase (glutamine-hydrolysing): guaA.
3) GMP <=> GDP. ATP + GMP <=> ADP + GDP (R00332, EC 2.7.4.8). Catalysed by guanylate kinase: gmk (DJ46_2710).
4) GDP <=> GTP. ATP + GDP <=> ADP + GTP (R00330, EC 2.7.4.6). Catalysed by nucleoside-diphosphate kinase: ndk (DJ46_358).

Adenine ribonucleotide biosynthesis, IMP => ADP,ATP (module M00049, complete in this genome):
1) IMP => N6-(1,2-Dicarboxyethyl)-AMP. GTP + IMP + L-Aspartate <=> GDP + Orthophosphate + N6-(1,2-Dicarboxyethyl)-AMP (R01135, EC 6.3.4.4). Catalysed by adenylosuccinate synthase: purA (DJ46_4367).
2) N6-(1,2-Dicarboxyethyl)-AMP => AMP. N6-(1,2-Dicarboxyethyl)-AMP <=> Fumarate + AMP (R01083, EC 4.3.2.2). Catalysed by adenylosuccinate lyase: purB.
3) AMP <=> ADP. ATP + AMP <=> 2 ADP (R00127, EC 2.7.4.3). Catalysed by adenylate kinase: adk (DJ46_4527).
4) ADP <=> ATP. ATP + NDP <=> ADP + Nucleoside triphosphate (R00331, EC 2.7.4.6). Catalysed by nucleoside-diphosphate kinase: ndk.

Deoxyribonucleotide biosynthesis, ADP/GDP/CDP/UDP => dATP/dGTP/dCTP/dUTP (module M00053, complete in this genome):
1) ADP => dADP. dADP + Thioredoxin disulfide + H2O <=> Thioredoxin + ADP (R02017, EC 1.17.4.1). Catalysed by ribonucleoside-diphosphate reductase alpha chain: DJ46_196, DJ46_198; ribonucleoside-diphosphate reductase beta chain: DJ46_199.
2) dADP <=> dATP. ATP + dADP <=> ADP + dATP (R01137, EC 2.7.4.6). Catalysed by nucleoside-diphosphate kinase: ndk.
3) New starting compound: GDP => dGDP. dGDP + Thioredoxin disulfide + H2O <=> GDP + Thioredoxin (R02019, EC 1.17.4.1). Catalysed by ribonucleoside-diphosphate reductase alpha chain: DJ46_196, DJ46_198; ribonucleoside-diphosphate reductase beta chain: DJ46_199.
4) dGDP <=> dGTP. ATP + dGDP <=> ADP + dGTP (R01857, EC 2.7.4.6). Catalysed by nucleoside-diphosphate kinase: ndk.
5) New starting compound: CDP => dCDP. dCDP + Thioredoxin disulfide + H2O <=> Thioredoxin + CDP (R02024, EC 1.17.4.1). Catalysed by ribonucleoside-diphosphate reductase alpha chain: DJ46_196, DJ46_198; ribonucleoside-diphosphate reductase beta chain: DJ46_199.
6) dCDP => dCTP. ATP + dCDP <=> ADP + dCTP (R02326, EC 2.7.4.6). Catalysed by nucleoside-diphosphate kinase: ndk.
7) New starting compound: UDP => dUDP. dUDP + Thioredoxin disulfide + H2O <=> Thioredoxin + UDP (R02018, EC 1.17.4.1). Catalysed by ribonucleoside-diphosphate reductase alpha chain: DJ46_196, DJ46_198; ribonucleoside-diphosphate reductase beta chain: DJ46_199.
8) dUDP => dUTP. ATP + dUDP <=> ADP + dUTP (R02331, EC 2.7.4.6). Catalysed by nucleoside-diphosphate kinase: ndk.

Adenine ribonucleotide degradation, AMP => Urate (module M00958, partly present):
1) AMP => IMP. Reaction R00181. No gene is listed for this step.
2) IMP => Inosine. IMP + H2O <=> Inosine + Orthophosphate (R01126, EC 3.1.3.5). Catalysed by 5'-nucleotidase: DJ46_3887, DJ46_3012; 5'-nucleotidase / UDP-sugar diphosphatase: DJ46_1914.
3) From the substrate of step 1: AMP => Adenosine. AMP + H2O <=> Adenosine + Orthophosphate (R00183, EC 3.1.3.5). Catalysed by 5'-nucleotidase: DJ46_3887, DJ46_3012; 5'-nucleotidase / UDP-sugar diphosphatase: DJ46_1914.
4) Adenosine => Inosine. Adenosine + H2O <=> Inosine + Ammonia (R01560, EC 3.5.4.4). Catalysed by purine-nucleoside/S-methyl-5'-thioadenosine phosphorylase / adenosine deaminase: DJ46_2740.
5) Inosine <=> Hypoxanthine. Inosine + Orthophosphate <=> Hypoxanthine + alpha-D-Ribose 1-phosphate (R01863, EC 2.4.2.1). Catalysed by purine-nucleoside phosphorylase: DJ46_2998; purine-nucleoside phosphorylase: deoD (DJ46_305); purine-nucleoside/S-methyl-5'-thioadenosine phosphorylase / adenosine deaminase: DJ46_2740.
6) Hypoxanthine => Xanthine. Reaction R01768 or R01769. No gene is listed for this step.
7) Xanthine => Urate. Reaction R02103 or R02107. No gene is listed for this step.

Guanine ribonucleotide degradation, GMP => Urate (module M00959, partly present):
1) GMP => Guanosine. GMP + H2O <=> Guanosine + Orthophosphate (R01227, EC 3.1.3.5). Catalysed by 5'-nucleotidase: DJ46_3887, DJ46_3012; 5'-nucleotidase / UDP-sugar diphosphatase: DJ46_1914.
2) Guanosine <=> Guanine. Guanosine + Orthophosphate <=> Guanine + alpha-D-Ribose 1-phosphate (R02147, EC 2.4.2.1). Catalysed by purine-nucleoside phosphorylase: DJ46_2998; purine-nucleoside phosphorylase: deoD; purine-nucleoside/S-methyl-5'-thioadenosine phosphorylase / adenosine deaminase: DJ46_2740.
3) Guanine => Xanthine. Reaction R01676. No gene is listed for this step.
4) Xanthine => Urate. Reaction R02103 or R02107. No gene is listed for this step.

Further reactions:
* D-Ribose 5-phosphate => 5-Phospho-alpha-D-ribose 1-diphosphate. ATP + D-Ribose 5-phosphate <=> AMP + 5-Phospho-alpha-D-ribose 1-diphosphate (R01049, EC 2.7.6.1). Catalysed by ribose-phosphate pyrophosphokinase: prs (DJ46_4442).
* 1-(5'-Phosphoribosyl)-5-amino-4-imidazolecarboxamide <=> 5-Amino-4-imidazolecarboxyamide. 1-(5'-Phosphoribosyl)-5-amino-4-imidazolecarboxamide + Diphosphate <=> 5-Amino-4-imidazolecarboxyamide + 5-Phospho-alpha-D-ribose 1-diphosphate (R04378, EC 2.4.2.7). Catalysed by adenine phosphoribosyltransferase: apt (DJ46_5682), apt (DJ46_3312).
* Adenine => Hypoxanthine. Adenine + H2O <=> Hypoxanthine + Ammonia (R01244, EC 3.5.4.2). Catalysed by adenine deaminase: DJ46_1791.
* Hypoxanthine => IMP. IMP + Diphosphate <=> Hypoxanthine + 5-Phospho-alpha-D-ribose 1-diphosphate (R01132, EC 2.4.2.8). Catalysed by hypoxanthine phosphoribosyltransferase: hpt (DJ46_3731), hpt (DJ46_4458).
* Adenine <=> Deoxyadenosine. Deoxyadenosine + Orthophosphate <=> Adenine + 2-Deoxy-D-ribose 1-phosphate (R02557, EC 2.4.2.1). Catalysed by purine-nucleoside phosphorylase: DJ46_2998; purine-nucleoside phosphorylase: deoD.
* Deoxyadenosine => dAMP. ATP + Deoxyadenosine <=> ADP + dAMP (R02089, EC 2.7.1.76). Catalysed by deoxyadenosine/deoxycytidine kinase: dck (DJ46_4407).
* dAMP <=> dADP. ATP + dAMP <=> ADP + dADP (R01547, EC 2.7.4.3). Catalysed by adenylate kinase: adk.
* dAMP <=> Deoxyadenosine. dAMP + H2O <=> Deoxyadenosine + Orthophosphate (R02088, EC 3.1.3.5). Catalysed by 5'-nucleotidase: DJ46_3887, DJ46_3012; 5'-nucleotidase / UDP-sugar diphosphatase: DJ46_1914.
* Deoxyinosine <=> Hypoxanthine. Deoxyinosine + Orthophosphate <=> Hypoxanthine + 2-Deoxy-D-ribose 1-phosphate (R02748, EC 2.4.2.1). Catalysed by purine-nucleoside phosphorylase: DJ46_2998; purine-nucleoside phosphorylase: deoD.
* AMP <=> Adenine. AMP + Diphosphate <=> Adenine + 5-Phospho-alpha-D-ribose 1-diphosphate (R00190, EC 2.4.2.7). Catalysed by adenine phosphoribosyltransferase: apt.
* Inosine => Hypoxanthine. Inosine + H2O <=> Hypoxanthine + D-Ribose (R01770, EC 3.2.2.1). Catalysed by purine nucleosidase: DJ46_1658, DJ46_4006, DJ46_2326.
* Adenosine => Adenine. Adenosine + H2O <=> Adenine + D-Ribose (R01245, EC 3.2.2.1). Catalysed by purine nucleosidase: DJ46_1658, DJ46_4006, DJ46_2326.
* Adenosine <=> Adenine. Adenosine + Orthophosphate <=> Adenine + alpha-D-Ribose 1-phosphate (R01561, EC 2.4.2.1). Catalysed by purine-nucleoside phosphorylase: DJ46_2998; purine-nucleoside phosphorylase: deoD; purine-nucleoside/S-methyl-5'-thioadenosine phosphorylase / adenosine deaminase: DJ46_2740.
* Xanthine => Xanthosine 5'-phosphate. Xanthosine 5'-phosphate + Diphosphate <=> Xanthine + 5-Phospho-alpha-D-ribose 1-diphosphate (R02142, EC 2.4.2.22, 2.4.2.8). Catalysed by hypoxanthine phosphoribosyltransferase: hpt; xanthine phosphoribosyltransferase: xpt (DJ46_410).
* Xanthosine 5'-phosphate => Xanthosine. Xanthosine 5'-phosphate + H2O <=> Xanthosine + Orthophosphate (R02719, EC 3.1.3.5). Catalysed by 5'-nucleotidase: DJ46_3887, DJ46_3012; 5'-nucleotidase / UDP-sugar diphosphatase: DJ46_1914.
* Xanthosine => Xanthine. Xanthosine + H2O <=> Xanthine + D-Ribose (R02143, EC 3.2.2.1). Catalysed by purine nucleosidase: DJ46_1658, DJ46_4006, DJ46_2326.
* Xanthosine <=> Xanthine. Xanthosine + Orthophosphate <=> Xanthine + alpha-D-Ribose 1-phosphate (R02297, EC 2.4.2.1). Catalysed by purine-nucleoside phosphorylase: DJ46_2998; purine-nucleoside phosphorylase: deoD.
* ATP => 3',5'-Cyclic AMP. ATP <=> 3',5'-Cyclic AMP + Diphosphate (R00089, EC 4.6.1.1). Catalysed by anthrax edema toxin adenylate cyclase: cya (DJ46_5684).
* ATP => dATP. ATP + Formate <=> dATP + CO2 + H2O (R11634, EC 1.1.98.6). Catalysed by ribonucleoside-triphosphate reductase (formate): nrdD (DJ46_2378).
* GMP => IMP. IMP + Ammonia + NADP+ <=> GMP + NADPH + H+ (R01134, EC 1.7.1.7). Catalysed by GMP reductase: guaC (DJ46_4352).
* Guanosine => Guanine. Guanosine + H2O <=> Guanine + D-Ribose (R01677, EC 3.2.2.1). Catalysed by purine nucleosidase: DJ46_1658, DJ46_4006, DJ46_2326.
* Guanine => GMP. GMP + Diphosphate <=> Guanine + 5-Phospho-alpha-D-ribose 1-diphosphate (R01229, EC 2.4.2.22, 2.4.2.8). Catalysed by hypoxanthine phosphoribosyltransferase: hpt; xanthine phosphoribosyltransferase: xpt.
* dGTP => dGMP. dGTP + H2O <=> dGMP + Diphosphate (R01855, EC 3.6.1.-). Catalysed by XTP/dITP diphosphohydrolase: rdgB (DJ46_3388).
* dGMP <=> Deoxyguanosine. dGMP + H2O <=> Deoxyguanosine + Orthophosphate (R01968, EC 3.1.3.5). Catalysed by 5'-nucleotidase: DJ46_3887, DJ46_3012; 5'-nucleotidase / UDP-sugar diphosphatase: DJ46_1914.
* Deoxyguanosine <=> dGMP. ATP + Deoxyguanosine <=> ADP + dGMP (R01967, EC 2.7.1.113). Catalysed by deoxyguanosine kinase: dgk (DJ46_4408).
* dGMP <=> dGDP. ATP + dGMP <=> ADP + dGDP (R02090, EC 2.7.4.8). Catalysed by guanylate kinase: gmk.
* N6-Succino-2-amino-2'-deoxyadenylate => dZMP. N6-Succino-2-amino-2'-deoxyadenylate <=> dZMP + Fumarate (R12851, EC 4.3.2.2). Catalysed by adenylosuccinate lyase: purB.
* dZMP => dZDP. dZMP + ATP <=> dZDP + ADP (R12852, EC 2.7.4.8). Catalysed by guanylate kinase: gmk.
* dZDP => dZTP. dZDP + ATP <=> dZTP + ADP (R12853, EC 2.7.4.6). Catalysed by nucleoside-diphosphate kinase: ndk.
* Deoxyguanosine <=> Guanine. Deoxyguanosine + Orthophosphate <=> Guanine + 2-Deoxy-D-ribose 1-phosphate (R01969, EC 2.4.2.1). Catalysed by purine-nucleoside phosphorylase: DJ46_2998; purine-nucleoside phosphorylase: deoD.
* GTP => Guanosine 3'-diphosphate 5'-triphosphate. ATP + GTP <=> AMP + Guanosine 3'-diphosphate 5'-triphosphate (R00429, EC 2.7.6.5). Catalysed by GTP diphosphokinase / guanosine-3',5'-bis(diphosphate) 3'-diphosphatase: DJ46_3311; GTP pyrophosphokinase: ywaC (DJ46_3250), yjbM (DJ46_47), DJ46_5636.
* Guanosine 3'-diphosphate 5'-triphosphate <=> Guanosine 3',5'-bis(diphosphate). Guanosine 3'-diphosphate 5'-triphosphate + H2O <=> Guanosine 3',5'-bis(diphosphate) + Orthophosphate (R03409, EC 3.6.1.11, 3.6.1.40). Catalysed by exopolyphosphatase / guanosine-5'-triphosphate,3'-diphosphate pyrophosphatase: DJ46_2904.
* Guanosine 3',5'-bis(diphosphate) <=> GDP. Guanosine 3',5'-bis(diphosphate) + H2O <=> GDP + Diphosphate (R00336, EC 3.1.7.2). Catalysed by GTP diphosphokinase / guanosine-3',5'-bis(diphosphate) 3'-diphosphatase: DJ46_3311.
* GTP => 3',5'-Cyclic GMP. GTP <=> 3',5'-Cyclic GMP + Diphosphate (R00434, EC 4.6.1.1). Catalysed by anthrax edema toxin adenylate cyclase: cya.
* GTP => dGTP. GTP + Formate <=> dGTP + CO2 + H2O (R11633, EC 1.1.98.6). Catalysed by ribonucleoside-triphosphate reductase (formate): nrdD.
* ITP => IDP. ITP + H2O <=> IDP + Orthophosphate (R00719, EC 3.6.1.73). Catalysed by inosine/xanthosine triphosphatase: DJ46_3608.
* IDP <=> ITP. ATP + IDP <=> ADP + ITP (R00722, EC 2.7.4.6). Catalysed by nucleoside-diphosphate kinase: ndk.
* ITP => IMP. ITP + H2O <=> IMP + Diphosphate (R00720, EC 3.6.1.66). Catalysed by XTP/dITP diphosphohydrolase: rdgB.
* ADP-ribose => D-Ribose 5-phosphate. ADP-ribose + H2O <=> AMP + D-Ribose 5-phosphate (R01054, EC 3.6.1.13, 3.6.1.-). Catalysed by ADP-ribose diphosphatase: nudF (DJ46_3006).
* alpha-D-Ribose 1-phosphate <=> D-Ribose 5-phosphate (R01057, EC 5.4.2.2, 5.4.2.7). Catalysed by phosphoglucomutase: pgcA (DJ46_3834); phosphopentomutase: deoB (DJ46_2999).
* XTP => Xanthosine 5'-phosphate. XTP + H2O <=> Xanthosine 5'-phosphate + Diphosphate (R02720, EC 3.6.1.66). Catalysed by XTP/dITP diphosphohydrolase: rdgB.
* dIDP <=> dITP. ATP + dIDP <=> ADP + dITP (R03530, EC 2.7.4.6). Catalysed by nucleoside-diphosphate kinase: ndk.
* dITP => 2'-Deoxyinosine 5'-phosphate. dITP + H2O <=> 2'-Deoxyinosine 5'-phosphate + Diphosphate (R03531, EC 3.6.1.66). Catalysed by XTP/dITP diphosphohydrolase: rdgB.
* 2',3'-Cyclic AMP => 3'-AMP. 2',3'-Cyclic AMP + H2O <=> 3'-AMP (R03537, EC 3.1.4.16). Catalysed by 2',3'-cyclic-nucleotide 2'-phosphodiesterase / 3'-nucleotidase: DJ46_2460, DJ46_3034, DJ46_1302; 2',3'-cyclic-nucleotide 2'-phosphodiesterase: DJ46_2616.
* 3'-AMP => Adenosine. 3'-AMP + H2O <=> Adenosine + Orthophosphate (R01562, EC 3.1.3.6). Catalysed by 2',3'-cyclic-nucleotide 2'-phosphodiesterase / 3'-nucleotidase: DJ46_2460, DJ46_3034, DJ46_1302.
* 2',3'-Cyclic GMP => Guanosine 3'-phosphate. 2',3'-Cyclic GMP + H2O <=> Guanosine 3'-phosphate (R05135, EC 3.1.4.16). Catalysed by 2',3'-cyclic-nucleotide 2'-phosphodiesterase / 3'-nucleotidase: DJ46_2460, DJ46_3034, DJ46_1302; 2',3'-cyclic-nucleotide 2'-phosphodiesterase: DJ46_2616.
* Guanosine 3'-phosphate => Guanosine. Guanosine 3'-phosphate + H2O <=> Guanosine + Orthophosphate (R02148, EC 3.1.3.6). Catalysed by 2',3'-cyclic-nucleotide 2'-phosphodiesterase / 3'-nucleotidase: DJ46_2460, DJ46_3034, DJ46_1302.
* Sulfate => Adenylyl sulfate. ATP + Sulfate <=> Diphosphate + Adenylyl sulfate (R00529, EC 2.7.7.4). Catalysed by sulfate adenylyltransferase: sat (DJ46_267).
* Adenylyl sulfate => 3'-Phosphoadenylyl sulfate. ATP + Adenylyl sulfate <=> ADP + 3'-Phosphoadenylyl sulfate (R00509, EC 2.7.1.25). Catalysed by adenylylsulfate kinase: cysC (DJ46_268).

Modules complete in this genome:
* De novo purine biosynthesis, PRPP + glutamine => IMP (M00048)
* Adenine ribonucleotide biosynthesis, IMP => ADP,ATP (M00049)
* Guanine ribonucleotide biosynthesis, IMP => GDP,GTP (M00050)
* Deoxyribonucleotide biosynthesis, ADP/GDP/CDP/UDP => dATP/dGTP/dCTP/dUTP (M00053)
* PRPP biosynthesis, ribose-5P => PRPP (M00005)
